RNA polymerase - Listeria monocytogenes R479a (serotype 1/2a)
KEGG pathway lmr03020
Organism: Listeria monocytogenes R479a (serotype 1/2a) (Prokaryotes > Bacteria > Bacilli > Listeria)
Genes are placed on KEGG's reference pathway by orthology. The organism may not use every step.
Class: Genetic Information Processing > Transcription

Genes:
* rpoB (LMR479A_0276): RNA polymerase (beta subunit) [K03043; EC 2.7.7.6]
* rpoC (LMR479A_0277): RNA polymerase (beta' subunit) [K03046; EC 2.7.7.6]
* rpoA (LMR479A_2742): RNA polymerase (alpha subunit) [K03040; EC 2.7.7.6]
* rpoZ (LMR479A_1936): Omega subunit of RNA polymerase [K03060; EC 2.7.7.6]
* rpoE (LMR479A_2688): RNA polymerase (delta subunit) [K03048]
